One subsystem of EMBL GEMs Staphylococcus equorum KS1039, a genome-scale metabolic model of Staphylococcus equorum KS1039: 4 reactions and 7 genes.
The model file names no subsystems; reactions are grouped by the subsystem or pathway that their identifiers have in BiGG, VMH, KEGG or MetaCyc, so a group may be only a fragment of its pathway.

1. 2-oxoglutarate synthase (rev), EC 1.2.7.3
   2-Oxoglutarate + CoA + H+ + Oxidized ferredoxin -> CO2 + Succinyl-CoA + Reduced ferredoxin  (cytosol)
   Genes: WP_002507822.1 and WP_002507823.1

2. Pyruvate carboxylase, EC 6.4.1.1
   ATP + Bicarbonate + Pyruvate -> ADP + H+ + Oxaloacetate + Phosphate  (cytosol)
   Genes: WP_056935468.1

3. Pyruvate dehydrogenase (dihydrolipoamide dehydrogenase) reversible, EC 1.8.1.4
   NAD+ + Dihydrolipoamide -> H+ + NADH + Lipoamide  (cytosol)
   Genes: WP_002508001.1 or WP_056935176.1 or WP_056935669.1

4. Oxoglutarate dehydrogenase (lipoamide), EC 1.2.4.2
   2-Oxoglutarate + H+ + Lipoamide <-> CO2 + S Succinyldihydrolipoamide  (cytosol)
   Genes: WP_056935640.1

Subsystem: TCA cycle